Cardiolipin Biosynthesis CL(15:0/18:0/22:0/i-22:0) (SMP0662343)

Organism: Rattus norvegicus
Category: Metabolite Pathway / Metabolic
Propagated by homology from SMP0221827

Summary:
Cardiolipin (CL) is an important component of the inner mitochondrial membrane where it constitutes about 20% of the total lipid composition. It is essential for the optimal function of numerous enzymes that are involved in mitochondrial energy metabolism (Wikipedia). Cardiolipin biosynthesis occurs mainly in the mitochondria, but there also exists an alternative synthesis route for CDP-diacylglycerol that takes place in the endoplasmic reticulum. This second route may supplement this pathway. All membrane-localized enzymes are coloured dark green in the image. First, dihydroxyacetone phosphate (or glycerone phosphate) from glycolysis is used by the cytosolic enzyme glycerol-3-phosphate dehydrogenase [NAD(+)] to synthesize sn-glycerol 3-phosphate. Second, the mitochondrial outer membrane enzyme glycerol-3-phosphate acyltransferase esterifies an acyl-group to the sn-1 position of sn-glycerol 3-phosphate to form 1-acyl-sn-glycerol 3-phosphate (lysophosphatidic acid or LPA). Third, the enzyme 1-acyl-sn-glycerol-3-phosphate acyltransferase converts LPA into phosphatidic acid (PA or 1,2-diacyl-sn-glycerol 3-phosphate) by esterifying an acyl-group to the sn-2 position of the glycerol backbone. PA is then transferred to the inner mitochondrial membrane to continue cardiolipin synthesis. Fourth, magnesium-dependent phosphatidate cytidylyltransferase catalyzes the conversion of PA into CDP-diacylglycerol. Fifth, CDP-diacylglycerol--glycerol-3-phosphate 3-phosphatidyltransferase synthesizes phosphatidylglycerophosphate (PGP). Sixth, phosphatidylglycerophosphatase and protein-tyrosine phosphatase dephosphorylates PGP to form phosphatidylglycerol (PG). Last, cardiolipin synthase catalyzes the synthesis of cardiolipin by transferring a phosphatidyl group from a second CDP-diacylglycerol to PG. It requires a divalent metal cation cofactor.

References:
PMID 15057822, PMID 22673903, PMID 15489334, PMID 15632090